Cardiolipin Biosynthesis CL(i-12:0/i-22:0/i-14:0/i-16:0) (SMP0054447, PW055355)

Organism: Homo sapiens
Category: Disease

Description
Cardiolipin (CL) is an important component of the inner mitochondrial membrane where it constitutes about 20% of the total lipid composition. It is essential for the optimal function of numerous enzymes that are involved in mitochondrial energy metabolism. (Wikipedia) Cardiolipin biosynthesis occurs mainly in the mitochondria, but there also exists an alternative synthesis route for CDP-diacylglycerol that takes place in the endoplasmic reticulum. This second route may supplement this pathway. All membrane-localized enzymes are coloured dark green in the image. First, dihydroxyacetone phosphate (or glycerone phosphate) from glycolysis is used by the cytosolic enzyme glycerol-3-phosphate dehydrogenase [NAD(+)] to synthesize sn-glycerol 3-phosphate. Second, the mitochondrial outer membrane enzyme glycerol-3-phosphate acyltransferase esterifies an acyl-group to the sn-1 position of sn-glycerol 3-phosphate to form 1-acyl-sn-glycerol 3-phosphate (lysophosphatidic acid or LPA). Third, the enzyme 1-acyl-sn-glycerol-3-phosphate acyltransferase converts LPA into phosphatidic acid (PA or 1,2-diacyl-sn-glycerol 3-phosphate) by esterifying an acyl-group to the sn-2 position of the glycerol backbone. PA is then transferred to the inner mitochondrial membrane to continue cardiolipin synthesis. Fourth, magnesium-dependent phosphatidate cytidylyltransferase catalyzes the conversion of PA into CDP-diacylglycerol. Fifth, CDP-diacylglycerol--glycerol-3-phosphate 3-phosphatidyltransferase synthesizes phosphatidylglycerophosphate (PGP). Sixth, phosphatidylglycerophosphatase and protein-tyrosine phosphatase dephosphorylates PGP to form phosphatidylglycerol (PG). Last, cardiolipin synthase catalyzes the synthesis of cardiolipin by transferring a phosphatidyl group from a second CDP-diacylglycerol to PG. It requires a divalent metal cation cofactor. Newly synthesized cardiolipins undergo remodeling, a process carried out by the enzyme tafazzin. A mutated tafazzin gene disrupts this post-synthetic remodeling and causes Barth syndrome (BTHS), an X-linked human disease (PMID: 16973164). BTHS patients seem to lack acyl specificity and consequently, many potential cardiolipin species can exist (PMID: 16226238).

Reactions and transport
1. NADH + Dihydroxyacetone phosphate + Hydrogen Ion => NAD + Glycerol 3-phosphate; catalysed by Glycerol-3-phosphate dehydrogenase [NAD(+)], cytoplasmic (GPD1)
2. Isododecanoyl-CoA + Glycerol 3-phosphate => Coenzyme A + LPA(i-12:0/0:0); catalysed by Glycerol-3-phosphate acyltransferase 1, mitochondrial (GPAM)
3. LPA(i-12:0/0:0) + Isodocosanoyl-CoA => Coenzyme A + PA(i-12:0/i-22:0); catalysed by 1-acyl-sn-glycerol-3-phosphate acyltransferase epsilon (AGPAT5)
4. PA(i-12:0/i-22:0) + Cytidine triphosphate => CDP-DG(i-12:0/i-22:0) + Pyrophosphate; catalysed by Phosphatidate cytidylyltransferase 2 (CDS2); EC 2.7.7.41
5. CDP-DG(i-12:0/i-22:0) + Glycerol 3-phosphate => Cytidine monophosphate + PGP(i-12:0/i-22:0); catalysed by CDP-diacylglycerol--glycerol-3-phosphate 3-phosphatidyltransferase, mitochondrial (PGS1); EC 2.7.8.5
6. Water + PGP(i-12:0/i-22:0) => PG(i-12:0/i-22:0) + Phosphate; catalysed by Phosphatidylglycerophosphatase and protein-tyrosine phosphatase 1 (PTPMT1)
7. PG(i-12:0/i-22:0) + CDP-DG(i-14:0/i-16:0) => Cytidine monophosphate + CL(i-12:0/i-22:0/i-14:0/i-16:0); catalysed by Cardiolipin synthase (CRLS1)

Linked pathways
Glycolysis via Dihydroxyacetone phosphate

Proteins
Phosphatidate cytidylyltransferase 2 (CDS2, O95674); Cardiolipin synthase (CRLS1, Q9UJA2); CDP-diacylglycerol--glycerol-3-phosphate 3-phosphatidyltransferase, mitochondrial (PGS1, Q32NB8); Glycerol-3-phosphate acyltransferase 1, mitochondrial (GPAM, Q9HCL2); Glycerol-3-phosphate dehydrogenase [NAD(+)], cytoplasmic (GPD1, P21695); Phosphatidylglycerophosphatase and protein-tyrosine phosphatase 1 (PTPMT1, Q8WUK0); 1-acyl-sn-glycerol-3-phosphate acyltransferase epsilon (AGPAT5, Q9NUQ2)

Metabolites
CDP-DG(i-12:0/i-22:0); CDP-DG(i-14:0/i-16:0); CL(i-12:0/i-22:0/i-14:0/i-16:0); Coenzyme A; Cytidine monophosphate; Cytidine triphosphate; Dihydroxyacetone phosphate; Glycerol 3-phosphate; Hydrogen Ion; Isodocosanoyl-CoA; Isododecanoyl-CoA; LPA(i-12:0/0:0); NAD; NADH; PA(i-12:0/i-22:0); PG(i-12:0/i-22:0); PGP(i-12:0/i-22:0); Phosphate; Pyrophosphate; Water

References
PMID 16678169, PMID 21173190, PMID 22409430, PMID 18238778, PMID 16460752, PMID 24549054, PMID 7772607, PMID 14702039, PMID 17974005